# Teichoic acid biosynthesis - Mycobacterium tuberculosis variant bovis BCG ATCC 35743
KEGG pathway mbx00552
Organism: Mycobacterium tuberculosis variant bovis BCG ATCC 35743 (Prokaryotes > Bacteria > Actinomycetota > Mycobacterium)
Derived from the reference map by orthology, which does not show that the pathway is active here.
Only part of this genome's gene assignments is listed here.
Class: Metabolism > Glycan biosynthesis and metabolism

Reactions:
- di-trans,poly-cis-Undecaprenyl diphosphate => di-trans,poly-cis-Undecaprenyl phosphate. di-trans,poly-cis-Undecaprenyl diphosphate + H2O <=> di-trans,poly-cis-Undecaprenyl phosphate + Orthophosphate (R05627, EC 3.6.1.27). Catalysed by undecaprenyl-diphosphatase: BCGT_1956.
- UDP-N-acetyl-D-glucosamine + di-trans,poly-cis-Undecaprenyl phosphate => N-Acetyl-alpha-D-glucosaminyl-diphospho-ditrans,octacis-undecaprenol. UDP-N-acetyl-D-glucosamine + di-trans,poly-cis-Undecaprenyl phosphate <=> N-Acetyl-alpha-D-glucosaminyl-diphospho-ditrans,octacis-undecaprenol + UMP (R12859, EC 2.7.8.33). Catalysed by UDP-GlcNAc:undecaprenyl-phosphate/decaprenyl-phosphate GlcNAc-1-phosphate transferase: BCGT_1135.
